Methionine and cysteine metabolism in Ureaplasma urealyticum 4318
Subsystem of AGORA2 Ureaplasma urealyticum 4318, a genome-scale metabolic model of Ureaplasma urealyticum 4318, version 2.01. It holds 3 reactions and 3 genes.

- S-Adenosyl-L-homocysteine + H2O <-> Adenine + S-Ribosyl-L-homocysteine in the cytosol. S-adenosylhomocysteine nucleosidase reversible (EC 3.2.2.9), encoded by US7_RS0101690 and US7_RS0101690.
- L-Methionine Sulfoxide + Reduced thioredoxin <-> H2O + L-methionine + Oxidized thioredoxin in the cytosol. L-methionine-S-oxide reductase, reversible (EC 1.8.4.13, 1.8.4.14), encoded by US7_RS0100820.
- ATP + H2O + L-methionine -> S-Adenosyl-L-methionine + phosphate + Diphosphate in the cytosol. Methionine Adenosyltransferase (EC 2.5.1.6), encoded by US7_RS0103210.